Bile acid metabolism in Escherichia coli P0299483 3
Subsystem of AGORA2 Escherichia coli P0299483 3, a genome-scale metabolic model of Escherichia coli P0299483 3, version 2.01. It holds 3 reactions.

1. 7-alpha-hydroxysteroid dehydrogenase (7AHSDH)
   Cholate + NAD+ <-> 3alpha,12alpha-Dihydroxy-7-oxo-5beta-cholanate + H+ + NADH  (cytosol)

2. 7-alpha hydroxysteroid dehydrogenase, NAD+ dependent, cholate specific, periplasmatic (7AHSDHepp)
   Cholate [periplasm] + NAD+ [cytosol] <-> 3alpha,12alpha-Dihydroxy-7-oxo-5beta-cholanate [periplasm] + H+ [cytosol] + NADH [cytosol]

3. 7-alpha hydroxysteroid dehydrogenase, NAD+ dependent, chenodeoxycholate specific, periplasmatic (CDCA7aHSDHepp)
   chenodeoxycholate [periplasm] + NAD+ [cytosol] <-> 7-Dehydrochenodeoxycholate [periplasm] + H+ [cytosol] + NADH [cytosol]